One subsystem of bin_140 (David-Lee86/min-com-choc), a genome-scale metabolic model of an organism or community that the file does not name: 4 reactions and 2 genes.

1. alpha-D-Glucose 1-phosphate 1,6-phosphomutase
   α-D-glucopyranose 1-phosphate ⇌ D-glucopyranose 6-phosphate  (cytosol)
   Genes: bin_140_contig8_2686_4413_+

2. ATP:alpha-D-glucose-1-phosphate adenyltransferase
   H+ + α-D-glucopyranose 1-phosphate + ATP → ADP-α-D-glucose + diphosphate  (cytosol)

3. ADP-glucose:1,4-alpha-D-glucan 4-alpha-D-glucosyltransferase
   ADP-α-D-glucose + a (1→4)-α-D-glucan → ADP + a (1→4)-α-D-glucan  (cytosol)
   Genes: bin_140_contig17_11783_12214_+

4. (1->4)-alpha-D-glucan:(1->4)-alpha-D-glucan 6-alpha-D-[(1->4)-alpha-D-glucano]-transferase
   a (1→4)-α-D-glucan → a glycogen  (cytosol)

Genes: bin_140_contig17_11783_12214_+, bin_140_contig8_2686_4413_+

Subsystem: glycogen biosynthesis I (from ADP-D-Glucose)